One subsystem of Shewanella_amazonensis_SB2B_SEED_model (yw595/SEED), a genome-scale metabolic model of Shewanella amazonensis SB2B: 6 reactions and 7 genes.

1. Acetyl-CoA:D-glucosamine-1-phosphate N-acetyltransferase, EC 2.3.1.4
   Acetyl-CoA + D-Glucosamine1-phosphate => CoA + H+ + N-Acetyl-D-glucosamine1-phosphate  (cytosol)
   Genes: peg.3765

2. UTP:N-acetyl-alpha-D-glucosamine-1-phosphate uridylyltransferase, EC 2.7.7.23
   UTP + N-Acetyl-D-glucosamine1-phosphate <=> PPi + UDP-N-acetylglucosamine  (cytosol)
   Genes: peg.3765

3. UDP-N-acetyl-D-glucosamine 2-epimerase, EC 5.1.3.14
   UDP-N-acetylglucosamine <=> UDP-N-acetyl-D-mannosamine  (cytosol)
   Genes: (peg.2336) or (peg.2407)

4. N-Acetylneuraminate pyruvate-lyase (pyruvate-phosphorylating), EC 2.5.1.56
   H2O + Phosphoenolpyruvate + N-Acetyl-D-mannosamine => Phosphate + H+ + Neu5Ac  (cytosol)
   Genes: peg.2406

5. CTP:N-acylneuraminate cytidylyltransferase, EC 2.7.7.43
   CTP + Neu5Ac => PPi + CMP-N-acetylneuraminate  (cytosol)
   Genes: peg.2410

6. D-Glucosamine 1-phosphate 1,6-phosphomutase, EC 5.4.2.2
   D-Glucosamine1-phosphate <=> D-Glucosamine phosphate  (cytosol)
   Genes: (peg.2321) or (peg.994)

Genes: peg.3765, peg.2336, peg.2407, peg.2406, peg.2321, peg.994, peg.2410

Subsystem: Sialic Acid Metabolism